# Biosynthesis of secondary metabolites - Coraliomargarita algicola (part 2 of 2)
KEGG pathway calg01110
Organism: Coraliomargarita algicola (Prokaryotes > Bacteria > Verrucomicrobiota > Coraliomargarita)
Genes are placed on KEGG's reference pathway by orthology. The organism may not use every step.
Only part of this genome's gene assignments is listed here.

Further reactions:
* Acyl-carrier protein + Malonyl-CoA <=> Malonyl-[acyl-carrier protein]. Malonyl-CoA + Acyl-carrier protein <=> CoA + Malonyl-[acyl-carrier protein] (R01626, EC 2.3.1.39). Catalysed by [acyl-carrier-protein] S-malonyltransferase: fabD (SH580_18090).
* Ultra-long-chain mono-unsaturated 3-oxo-fatty acyl-[acyl-carrier protein] <=> Ultra-long-chain mono-unsaturated (3R)-3-hydroxyacyl-[acyl-carrier protein]. Ultra-long-chain mono-unsaturated (3R)-3-hydroxyacyl-[acyl-carrier protein] + NADP+ <=> Ultra-long-chain mono-unsaturated 3-oxo-fatty acyl-[acyl-carrier protein] + NADPH + H+ (R13267, EC 1.1.1.-). Catalysed by meromycolic acid 3-oxoacyl-[acyl-carrier protein] reductase: SH580_03905.
* Ultra-long-chain di-unsaturated 3-oxo-fatty acyl-[acyl-carrier protein] <=> Ultra-long-chain di-unsaturated (3R)-3-hydroxyacyl-[acyl-carrier protein]. Ultra-long-chain di-unsaturated (3R)-3-hydroxyacyl-[acyl-carrier protein] + NADP+ <=> Ultra-long-chain di-unsaturated 3-oxo-fatty acyl-[acyl-carrier protein] + NADPH + H+ (R13271, EC 1.1.1.-). Catalysed by meromycolic acid 3-oxoacyl-[acyl-carrier protein] reductase: SH580_03905.
* Acetyl-CoA <=> Malonyl-CoA. ATP + Acetyl-CoA + HCO3- <=> ADP + Orthophosphate + Malonyl-CoA (R00742, EC 6.4.1.2). Catalysed by acetyl-CoA carboxylase, biotin carboxylase subunit: accC (SH580_09640); acetyl-CoA carboxylase carboxyl transferase subunit beta: accD (SH580_11805); acetyl-CoA carboxylase biotin carboxyl carrier protein: accB (SH580_09635).
* Acetaldehyde <=> Acetate. Acetaldehyde + NAD+ + H2O <=> Acetate + NADH + H+ (R00710, EC 1.2.1.3). Catalysed by aldehyde dehydrogenase (NAD+): SH580_20910.
* Acetate <=> Acetyl-CoA. ATP + Acetate + CoA <=> AMP + Diphosphate + Acetyl-CoA (R00235, EC 6.2.1.1). Catalysed by acetyl-CoA synthetase: acs (SH580_21100).
* cis-beta-D-Glucosyl-2-hydroxycinnamate <=> cis-2-Hydroxycinnamate. cis-beta-D-Glucosyl-2-hydroxycinnamate + H2O <=> cis-2-Hydroxycinnamate + D-Glucose (R04998, EC 3.2.1.21). Catalysed by beta-glucosidase: SH580_05195, SH580_17420.
* Malonyl-CoA <=> Dodecanoyl-[acyl-carrier protein]. Malonyl-CoA + Acetyl-CoA <=> Dodecanoyl-[acyl-carrier protein] (R11671). Catalysed by 3-oxoacyl-[acyl-carrier protein] reductase: fabG (SH580_15975); [acyl-carrier-protein] S-malonyltransferase: fabD.
* L-Aspartate <=> Oxaloacetate. L-Aspartate + 2-Oxoglutarate <=> Oxaloacetate + L-Glutamate (R00355, EC 2.6.1.1). Catalysed by aspartate aminotransferase: SH580_09435.
* Pyruvate <=> Acetyl-CoA. Pyruvate + CoA + NAD+ <=> Acetyl-CoA + CO2 + NADH + H+ (R00209, EC 1.2.1.104). Catalysed by pyruvate dehydrogenase E1 component subunit alpha: pdhA (SH580_16245); pyruvate dehydrogenase E1 component subunit beta: SH580_16235; dihydrolipoyl dehydrogenase: lpdA.
* Pyruvate <=> Acetyl-CoA. 2 Reduced ferredoxin + Acetyl-CoA + CO2 + 2 H+ <=> 2 Oxidized ferredoxin + Pyruvate + CoA (R01196, EC 1.2.7.1). Catalysed by pyruvate-ferredoxin/flavodoxin oxidoreductase: nifJ (SH580_07775), nifJ (SH580_19505).
* Oxaloacetate <=> Phosphoenolpyruvate. GTP + Oxaloacetate <=> GDP + Phosphoenolpyruvate + CO2 (R00431, EC 4.1.1.32). Catalysed by phosphoenolpyruvate carboxykinase (GTP): SH580_21595.
* Oxaloacetate <=> Phosphoenolpyruvate. ITP + Oxaloacetate <=> IDP + Phosphoenolpyruvate + CO2 (R00726, EC 4.1.1.32). Catalysed by phosphoenolpyruvate carboxykinase (GTP): SH580_21595.
* L-Tyrosine <=> 3-(4-Hydroxyphenyl)pyruvate. L-Tyrosine + 2-Oxoglutarate <=> 3-(4-Hydroxyphenyl)pyruvate + L-Glutamate (R00734, EC 2.6.1.1). Catalysed by aspartate aminotransferase: SH580_09435.
* Dimethylallyl diphosphate <=> tRNA containing 6-isopentenyladenosine. Dimethylallyl diphosphate + tRNA adenine <=> Diphosphate + tRNA containing 6-isopentenyladenosine (R01122, EC 2.5.1.75). Catalysed by tRNA dimethylallyltransferase: miaA (SH580_14940).
* Dimethylallyl diphosphate <=> 1-Hydroxy-2-methyl-2-butenyl 4-diphosphate. Dimethylallyl diphosphate + 2 Oxidized ferredoxin + H2O <=> 1-Hydroxy-2-methyl-2-butenyl 4-diphosphate + 2 Reduced ferredoxin + 2 H+ (R08210, EC 1.17.7.4). Catalysed by 4-hydroxy-3-methylbut-2-en-1-yl diphosphate reductase: ispH.
* 2-Oxoglutarate <=> Succinyl-CoA. 2-Oxoglutarate + CoA + NAD+ <=> Succinyl-CoA + CO2 + NADH + H+ (R08549, EC 1.2.1.105). Catalysed by dihydrolipoyl dehydrogenase: lpdA.
* L-Glutamate <=> L-Glutamyl 5-phosphate. ATP + L-Glutamate <=> ADP + L-Glutamyl 5-phosphate (R00239, EC 2.7.2.11). Catalysed by glutamate 5-kinase: proB (SH580_15895).
* L-Glutamate <=> N-Acetyl-L-glutamate. Acetyl-CoA + L-Glutamate <=> CoA + N-Acetyl-L-glutamate (R00259, EC 2.3.1.1). Catalysed by glutamate N-acetyltransferase / amino-acid N-acetyltransferase: argJ (SH580_08715); amino-acid N-acetyltransferase: argA (SH580_15475).
* N-Acetyl-L-glutamate <=> N-Acetyl-L-glutamate 5-phosphate. ATP + N-Acetyl-L-glutamate <=> ADP + N-Acetyl-L-glutamate 5-phosphate (R02649, EC 2.7.2.8). Catalysed by acetylglutamate kinase: argB (SH580_08720).
* L-Glutamate + L-Aspartate 4-semialdehyde <=> 2-Oxoglutarate + L-2,4-Diaminobutanoate (R06977, EC 2.6.1.76). Catalysed by diaminobutyrate-2-oxoglutarate transaminase: ectB (SH580_08145).
* Uroporphyrinogen I <=> Coproporphyrinogen I. Uroporphyrinogen I <=> Coproporphyrinogen I + 4 CO2 (R04972, EC 4.1.1.37). Catalysed by uroporphyrinogen decarboxylase: hemE.
* Coproporphyrinogen III <=> Coproporphyrin III. Coproporphyrinogen III + 3 Oxygen <=> Coproporphyrin III + 3 Hydrogen peroxide (R04178, EC 1.3.3.15). Catalysed by protoporphyrinogen/coproporphyrinogen III oxidase: hemG.
* Heme <=> Heme O. Heme + H2O + trans,trans-Farnesyl diphosphate <=> Heme O + Diphosphate (R07411, EC 2.5.1.141). Catalysed by heme o synthase: cyoE (SH580_03010).
* L-Serine <=> Pyruvate. L-Serine <=> Pyruvate + Ammonia (R00220, EC 4.3.1.19). Catalysed by threonine dehydratase: ilvA (SH580_04265).
* L-Serine <=> O-Phospho-L-serine. O-Phospho-L-serine + H2O <=> L-Serine + Orthophosphate (R00582, EC 3.1.3.3). Catalysed by phosphoserine / homoserine phosphotransferase: thrH.
* L-Cystathionine <=> L-Homocysteine. L-Cystathionine + H2O <=> L-Homocysteine + Ammonia + Pyruvate (R01286, EC 4.4.1.13). Catalysed by cysteine-S-conjugate beta-lyase: SH580_14075.
* 2-(2'-Methylthio)ethylmalic acid <=> 3-(2'-Methylthio)ethylmalic acid (R08620, EC 4.2.1.170). Catalysed by 3-isopropylmalate/(R)-2-methylmalate dehydratase large subunit: leuC.
* 2-Oxo-5-methylthiopentanoic acid <=> Homomethionine. 2-Oxo-5-methylthiopentanoic acid + L-Amino acid <=> Homomethionine + 2-Oxo acid (R08622, EC 2.6.1.-). Catalysed by branched-chain amino acid aminotransferase: ilvE.
* 2-Phospho-D-glycerate <=> Phosphoenolpyruvate. 2-Phospho-D-glycerate <=> Phosphoenolpyruvate + H2O (R00658, EC 4.2.1.11). Catalysed by enolase 1/2/3: eno (SH580_04275).
* 2-Phospho-D-glycerate <=> 3-Phospho-D-glycerate (R01518, EC 5.4.2.12). Catalysed by 2,3-bisphosphoglycerate-independent phosphoglycerate mutase: gpmI (SH580_21905).
* Ammonia <=> L-Glutamine. L-Glutamine + H2O <=> L-Glutamate + Ammonia (R00256, EC 3.5.1.2, 6.3.5.5). Catalysed by glutaminase: glsA (SH580_20250); carbamoyl-phosphate synthase large subunit: carB; carbamoyl-phosphate synthase small subunit: carA.
* L-Proline <=> (S)-1-Pyrroline-5-carboxylate. L-Proline + NAD+ <=> (S)-1-Pyrroline-5-carboxylate + NADH + H+ (R01248, EC 1.5.1.2). Catalysed by pyrroline-5-carboxylate reductase: proC (SH580_10470).
* L-Proline <=> (S)-1-Pyrroline-5-carboxylate. L-Proline + NADP+ <=> (S)-1-Pyrroline-5-carboxylate + NADPH + H+ (R01251, EC 1.5.1.2). Catalysed by pyrroline-5-carboxylate reductase: proC.
* ATP + Glycerol <=> ADP + sn-Glycerol 3-phosphate (R00847, EC 2.7.1.30). Catalysed by glycerol kinase: glpK (SH580_20125).
* Links D-Glyceraldehyde and D-Glycerate. D-Glyceraldehyde + NAD+ + H2O <=> D-Glycerate + NADH + H+ (R01752, EC 1.2.1.3). Catalysed by aldehyde dehydrogenase (NAD+): SH580_20910.
* CDP-diacylglycerol <=> Phosphatidylserine. CDP-diacylglycerol + L-Serine <=> CMP + Phosphatidylserine (R01800, EC 2.7.8.8). Catalysed by CDP-diacylglycerol---serine O-phosphatidyltransferase: pssA (SH580_11680).
* Phosphatidylethanolamine <=> Phosphatidate. Phosphatidylethanolamine + H2O <=> Ethanolamine + Phosphatidate (R02051, EC 3.1.4.4). Catalysed by phospholipase D1/2: SH580_05640.
* Phosphatidylcholine <=> Phosphatidate. Phosphatidylcholine + H2O <=> Phosphatidate + Choline (R01310, EC 3.1.4.4). Catalysed by phospholipase D1/2: SH580_05640.
* ADP <=> ATP. ATP + NDP <=> ADP + Nucleoside triphosphate (R00331, EC 2.7.4.6). Catalysed by nucleoside-diphosphate kinase: ndk (SH580_18900).
* N-Acetyl-L-glutamate 5-semialdehyde <=> N-Acetyl-L-glutamate 5-phosphate. N-Acetyl-L-glutamate 5-semialdehyde + Orthophosphate + NADP+ <=> N-Acetyl-L-glutamate 5-phosphate + NADPH + H+ (R03443, EC 1.2.1.38). Catalysed by N-acetyl-gamma-glutamyl-phosphate reductase: argC (SH580_08710).
* sn-Glycerol 3-phosphate <=> 1-Acyl-sn-glycerol 3-phosphate. Acyl phosphate + sn-Glycerol 3-phosphate <=> 1-Acyl-sn-glycerol 3-phosphate + Orthophosphate (R12241, EC 2.3.1.275). Catalysed by acyl phosphate:glycerol-3-phosphate acyltransferase: plsY (SH580_15990).
* D-Ribulose 5-phosphate <=> D-Xylulose 5-phosphate (R01529, EC 5.1.3.1). Catalysed by ribulose-phosphate 3-epimerase: rpe (SH580_03925).
* 2-Polyprenyl-6-methoxy-1,4-benzoquinone <=> 2-Polyprenyl-3-methyl-6-methoxy-1,4-benzoquinone. 2-Polyprenyl-6-methoxy-1,4-benzoquinone + S-Adenosyl-L-methionine <=> 2-Polyprenyl-3-methyl-6-methoxy-1,4-benzoquinone + S-Adenosyl-L-homocysteine (R08774). Catalysed by demethylmenaquinone methyltransferase / 2-methoxy-6-polyprenyl-1,4-benzoquinol methylase: ubiE.
* D-Fructose 6-phosphate <=> D-Fructose 1,6-bisphosphate. ATP + D-Fructose 6-phosphate <=> ADP + D-Fructose 1,6-bisphosphate (R00756, EC 2.7.1.11). Catalysed by ATP-dependent phosphofructokinase / diphosphate-dependent phosphofructokinase: SH580_10620.
* D-Fructose 1,6-bisphosphate <=> Glycerone phosphate + D-Glyceraldehyde 3-phosphate (R01068, EC 4.1.2.13). Catalysed by fructose-bisphosphate aldolase, class II: fbaA (SH580_10740).
* D-Glyceraldehyde 3-phosphate <=> Glycerone phosphate (R01015, EC 5.3.1.1). Catalysed by triosephosphate isomerase (TIM): tpiA (SH580_13655).
* D-Glyceraldehyde 3-phosphate <=> 3-Phospho-D-glyceroyl phosphate. D-Glyceraldehyde 3-phosphate + Orthophosphate + NAD+ <=> 3-Phospho-D-glyceroyl phosphate + NADH + H+ (R01061, EC 1.2.1.12). Catalysed by glyceraldehyde 3-phosphate dehydrogenase (phosphorylating): gap (SH580_13645).
* D-Glyceraldehyde 3-phosphate + D-Fructose 6-phosphate <=> D-Erythrose 4-phosphate + D-Xylulose 5-phosphate. D-Fructose 6-phosphate + D-Glyceraldehyde 3-phosphate <=> D-Erythrose 4-phosphate + D-Xylulose 5-phosphate (R01067, EC 2.2.1.1). Catalysed by transketolase: tkt (SH580_08475).
* D-Glyceraldehyde 3-phosphate + Sedoheptulose 7-phosphate <=> D-Xylulose 5-phosphate + D-Ribose 5-phosphate. Sedoheptulose 7-phosphate + D-Glyceraldehyde 3-phosphate <=> D-Ribose 5-phosphate + D-Xylulose 5-phosphate (R01641, EC 2.2.1.1). Catalysed by transketolase: tkt.
* D-Ribose 5-phosphate <=> D-Ribulose 5-phosphate (R01056, EC 5.3.1.6). Catalysed by ribose 5-phosphate isomerase B: rpiB (SH580_10790).
* D-Glyceraldehyde 3-phosphate + Sedoheptulose 7-phosphate <=> D-Erythrose 4-phosphate + D-Fructose 6-phosphate. Sedoheptulose 7-phosphate + D-Glyceraldehyde 3-phosphate <=> D-Erythrose 4-phosphate + D-Fructose 6-phosphate (R08575, EC 2.2.1.2). Catalysed by transaldolase: tal (SH580_09475).
* D-Fructose 6-phosphate <=> D-Fructose 1,6-bisphosphate. Diphosphate + D-Fructose 6-phosphate <=> Orthophosphate + D-Fructose 1,6-bisphosphate (R00764, EC 2.7.1.90). Catalysed by ATP-dependent phosphofructokinase / diphosphate-dependent phosphofructokinase: SH580_10620.
* 2-Oxoadipate <=> Glutaryl-CoA. 2-Oxoadipate + CoA + NAD+ <=> Glutaryl-CoA + CO2 + NADH + H+ (R01933, EC 1.2.1.-). Catalysed by dihydrolipoyl dehydrogenase: lpdA.
* Indole <=> L-Tryptophan. L-Serine + Indole <=> L-Tryptophan + H2O (R00674, EC 4.2.1.20). Catalysed by tryptophan synthase alpha chain: trpA.
* Urea-1-carboxylate <=> CO2. Urea-1-carboxylate + H2O <=> 2 CO2 + 2 Ammonia (R00005, EC 3.5.1.54). Catalysed by allophanate hydrolase: atzF (SH580_11755).
* L-Arginine <=> Agmatine. L-Arginine <=> Agmatine + CO2 (R00566, EC 4.1.1.19). Catalysed by arginine decarboxylase: speA (SH580_04120).
* Agmatine <=> N-Carbamoylputrescine. Agmatine + H2O <=> N-Carbamoylputrescine + Ammonia (R01416, EC 3.5.3.12). Catalysed by agmatine deiminase: SH580_09695.
* N1-[(S)-3-amino-3-carboxypropyl]agmatine <=> N1-(3-Aminopropyl)agmatine. N1-[(S)-3-amino-3-carboxypropyl]agmatine <=> N1-(3-Aminopropyl)agmatine + CO2 (R13284, EC 4.1.1.127). Catalysed by carboxyaminopropylagmatine decarboxylase: nspC (SH580_15105).
* (S)-Malate <=> Oxaloacetate. (S)-Malate + Quinone <=> Oxaloacetate + Hydroquinone (R00361, EC 1.1.5.4). Catalysed by malate dehydrogenase (quinone): mqo (SH580_12960).
* (S)-Malate <=> Fumarate. (S)-Malate <=> Fumarate + H2O (R01082, EC 4.2.1.2). Catalysed by fumarate hydratase, class I: SH580_08580.
* alpha-D-Glucose 6-phosphate <=> beta-D-Glucose 6-phosphate (R02739, EC 5.3.1.9). Catalysed by glucose-6-phosphate isomerase: pgi (SH580_19000).
* beta-D-Glucose 6-phosphate <=> D-Glucono-1,5-lactone 6-phosphate. beta-D-Glucose 6-phosphate + NADP+ <=> D-Glucono-1,5-lactone 6-phosphate + NADPH + H+ (R02736, EC 1.1.1.363, 1.1.1.49). Catalysed by glucose-6-phosphate 1-dehydrogenase: zwf (SH580_10970).
* 6-Phospho-D-gluconate <=> D-Ribulose 5-phosphate. 6-Phospho-D-gluconate + NADP+ <=> D-Ribulose 5-phosphate + CO2 + NADPH + H+ (R01528, EC 1.1.1.44). Catalysed by 6-phosphogluconate dehydrogenase: gndA (SH580_11695).
* 6-Phospho-D-gluconate <=> D-Ribulose 5-phosphate. 6-Phospho-D-gluconate + NAD+ <=> D-Ribulose 5-phosphate + CO2 + NADH + H+ (R10221, EC 1.1.1.343). Catalysed by 6-phosphogluconate dehydrogenase: gndA.
* beta-D-Glucose 6-phosphate <=> D-Glucono-1,5-lactone 6-phosphate. beta-D-Glucose 6-phosphate + NAD+ <=> D-Glucono-1,5-lactone 6-phosphate + NADH + H+ (R10907, EC 1.1.1.363). Catalysed by glucose-6-phosphate 1-dehydrogenase: zwf.
* alpha-D-Glucose 6-phosphate <=> beta-D-Fructose 6-phosphate (R02740, EC 5.3.1.9). Catalysed by glucose-6-phosphate isomerase: pgi.
* alpha-D-Glucose 6-phosphate <=> D-Fructose 6-phosphate (R13199, EC 5.3.1.9). Catalysed by glucose-6-phosphate isomerase: pgi.
* D-Glucose 6-phosphate <=> D-Fructose 6-phosphate (R00771, EC 5.3.1.9). Catalysed by glucose-6-phosphate isomerase: pgi.
* 1D-myo-Inositol 3-phosphate <=> myo-Inositol. 1D-myo-Inositol 3-phosphate + H2O <=> myo-Inositol + Orthophosphate (R01187, EC 3.1.3.25). Catalysed by myo-inositol-1(or 4)-monophosphatase: SH580_00480.
* Starch <=> D-Glucose 1-phosphate. Starch + Orthophosphate <=> Amylose + D-Glucose 1-phosphate (R02111, EC 2.4.1.1). Catalysed by 4-alpha-glucanotransferase: malQ (SH580_03655), malQ (SH580_08665); pullulanase: SH580_13635.
* O-Succinyl-L-homoserine <=> Succinate + L-Cystathionine. O-Succinyl-L-homoserine + L-Cysteine <=> L-Cystathionine + Succinate (R03260, EC 2.5.1.48). Catalysed by cystathionine gamma-synthase: SH580_11095.
* Succinate <=> Succinyl-CoA. ATP + Succinate + CoA <=> ADP + Orthophosphate + Succinyl-CoA (R00405, EC 6.2.1.5). Catalysed by succinyl-CoA synthetase alpha subunit: sucD (SH580_01255); succinyl-CoA synthetase beta subunit: sucC (SH580_01260).
* L-Threonine <=> 2-Oxobutanoate. L-Threonine <=> 2-Oxobutanoate + Ammonia (R00996, EC 4.3.1.19). Catalysed by threonine dehydratase: ilvA.
* Fe-coproporphyrin III <=> Coproporphyrin III. Fe-coproporphyrin III + 2 H+ <=> Coproporphyrin III + Fe2+ (R11329, EC 4.99.1.9). Catalysed by protoporphyrin/coproporphyrin ferrochelatase: hemH.
* Aminofructose 6-phosphate <=> Iminoerythrose 4-phosphate. Aminofructose 6-phosphate + D-Ribose 5-phosphate <=> Iminoerythrose 4-phosphate + Sedoheptulose 7-phosphate (R06590, EC 2.2.1.1). Catalysed by transketolase: tkt.
* IMP <=> 1-(5'-Phosphoribosyl)-5-formamido-4-imidazolecarboxamide. IMP + H2O <=> 1-(5'-Phosphoribosyl)-5-formamido-4-imidazolecarboxamide (R01127, EC 3.5.4.10). Catalysed by phosphoribosylaminoimidazolecarboxamide formyltransferase / IMP cyclohydrolase: purH (SH580_18925).
* Xanthosine 5'-phosphate <=> Xanthine. Xanthosine 5'-phosphate + Diphosphate <=> Xanthine + 5-Phospho-alpha-D-ribose 1-diphosphate (R02142, EC 2.4.2.8). Catalysed by hypoxanthine phosphoribosyltransferase: hpt (SH580_07470), hpt (SH580_10750).
* Xanthosine 5'-phosphate <=> Xanthosine. Xanthosine 5'-phosphate + H2O <=> Xanthosine + Orthophosphate (R02719, EC 3.1.3.5). Catalysed by 5'/3'-nucleotidase: surE (SH580_09490).
* Xanthosine <=> Xanthine. Xanthosine + Orthophosphate <=> Xanthine + alpha-D-Ribose 1-phosphate (R02297, EC 2.4.2.1). Catalysed by purine-nucleoside phosphorylase: SH580_14960.
* Sulfate <=> Adenylyl sulfate. ATP + Sulfate <=> Diphosphate + Adenylyl sulfate (R00529, EC 2.7.7.4). Catalysed by sulfate adenylyltransferase subunit 2: cysD (SH580_16830).
* L-Leucine <=> 4-Methyl-2-oxopentanoate. L-Leucine + 2-Oxoglutarate <=> 4-Methyl-2-oxopentanoate + L-Glutamate (R01090, EC 2.6.1.42). Catalysed by branched-chain amino acid aminotransferase: ilvE.
* Butanoyl-CoA <=> Crotonoyl-CoA. Butanoyl-CoA + NAD+ <=> Crotonoyl-CoA + NADH + H+ (R01171, EC 1.3.1.44). Catalysed by enoyl-[acyl-carrier protein] reductase / trans-2-enoyl-CoA reductase (NAD+): fabV (SH580_03565).
* alpha-D-Glucose <=> beta-D-Glucose (R01602, EC 5.1.3.3). Catalysed by aldose 1-epimerase: SH580_16845.
* Bilirubin beta-diglucuronide <=> D-Urobilinogen. Bilirubin beta-diglucuronide + 2 H2O + 3 Reduced acceptor <=> D-Urobilinogen + 2 D-Glucuronate + 3 Acceptor (R04979, EC 3.2.1.31). Catalysed by beta-glucuronidase: SH580_04325, uidA (SH580_17370).
* Prunasin <=> Mandelonitrile. Prunasin + H2O <=> Mandelonitrile + D-Glucose (R02558, EC 3.2.1.21). Catalysed by beta-glucosidase: SH580_05195, SH580_17420.
* Prunasin <=> Amygdalin. Prunasin + D-Glucose <=> Amygdalin + H2O (R02985, EC 3.2.1.21). Catalysed by beta-glucosidase: SH580_05195, SH580_17420.
* 5-Phosphoribosylamine <=> 5'-Phosphoribosylglycinamide. ATP + 5-Phosphoribosylamine + Glycine <=> ADP + Orthophosphate + 5'-Phosphoribosylglycinamide (R04144, EC 6.3.4.13). Catalysed by phosphoribosylamine---glycine ligase: purD (SH580_02585).
* 5'-Phosphoribosylglycinamide <=> 5'-Phosphoribosyl-N-formylglycinamide. 10-Formyltetrahydrofolate + 5'-Phosphoribosylglycinamide <=> Tetrahydrofolate + 5'-Phosphoribosyl-N-formylglycinamide (R04325, EC 2.1.2.2). Catalysed by phosphoribosylglycinamide formyltransferase 1: purN (SH580_15005).
* 5'-Phosphoribosyl-N-formylglycinamide <=> 2-(Formamido)-N1-(5'-phosphoribosyl)acetamidine. ATP + 5'-Phosphoribosyl-N-formylglycinamide + L-Glutamine + H2O <=> ADP + Orthophosphate + 2-(Formamido)-N1-(5'-phosphoribosyl)acetamidine + L-Glutamate (R04463, EC 6.3.5.3). Catalysed by phosphoribosylformylglycinamidine synthase: purL (SH580_08770).
* 5-Carboxyamino-1-(5-phospho-D-ribosyl)imidazole <=> 1-(5-Phospho-D-ribosyl)-5-amino-4-imidazolecarboxylate (R07405, EC 5.4.99.18). Catalysed by 5-(carboxyamino)imidazole ribonucleotide mutase: purE (SH580_16130).
* 1-(5'-Phosphoribosyl)-5-amino-4-(N-succinocarboxamide)-imidazole <=> 1-(5'-Phosphoribosyl)-5-amino-4-imidazolecarboxamide. 1-(5'-Phosphoribosyl)-5-amino-4-(N-succinocarboxamide)-imidazole <=> Fumarate + 1-(5'-Phosphoribosyl)-5-amino-4-imidazolecarboxamide (R04559, EC 4.3.2.2). Catalysed by adenylosuccinate lyase: purB (SH580_10625).
* 1-(5'-Phosphoribosyl)-5-amino-4-imidazolecarboxamide <=> 1-(5'-Phosphoribosyl)-5-formamido-4-imidazolecarboxamide. 10-Formyltetrahydrofolate + 1-(5'-Phosphoribosyl)-5-amino-4-imidazolecarboxamide <=> Tetrahydrofolate + 1-(5'-Phosphoribosyl)-5-formamido-4-imidazolecarboxamide (R04560, EC 2.1.2.3). Catalysed by phosphoribosylaminoimidazolecarboxamide formyltransferase / IMP cyclohydrolase: purH.
* 5'-Phosphoribosylglycinamide <=> 5'-Phosphoribosyl-N-formylglycinamide. Formate + ATP + 5'-Phosphoribosylglycinamide <=> ADP + Orthophosphate + 5'-Phosphoribosyl-N-formylglycinamide (R06974, EC 6.3.1.21). Catalysed by phosphoribosylglycinamide formyltransferase 2: purT (SH580_10545).
* 2-Octaprenyl-6-methoxy-1,4-benzoquinone <=> 2-Octaprenyl-3-methyl-6-methoxy-1,4-benzoquinone. 2-Octaprenyl-6-methoxy-1,4-benzoquinone + S-Adenosyl-L-methionine <=> 2-Octaprenyl-3-methyl-6-methoxy-1,4-benzoquinone + S-Adenosyl-L-homocysteine (R04990). Catalysed by demethylmenaquinone methyltransferase / 2-methoxy-6-polyprenyl-1,4-benzoquinol methylase: ubiE.
* Links Very-long-chain (3R)-3-hydroxyacyl-[acyl-carrier protein] and Very-long-chain 3-oxoacyl-[acyl-carrier protein]. Very-long-chain (3R)-3-hydroxyacyl-[acyl-carrier protein] + NADP+ <=> Very-long-chain 3-oxoacyl-[acyl-carrier protein] + NADPH + H+ (R13263, EC 1.1.1.-). Catalysed by meromycolic acid 3-oxoacyl-[acyl-carrier protein] reductase: SH580_03905.
* D-Fructose <=> D-Fructose 6-phosphate. ATP + D-Fructose <=> ADP + D-Fructose 6-phosphate (R00760, EC 2.7.1.4). Catalysed by fructokinase: SH580_06775, SH580_15735.
* Sucrose <=> D-Fructose. Sucrose + H2O <=> D-Fructose + D-Glucose (R00801, EC 3.2.1.20). Catalysed by alpha-glucosidase: SH580_21170.
* Enzyme N6-(dihydrolipoyl)lysine + NAD+ <=> Enzyme N6-(lipoyl)lysine + NADH + H+ (R07618, EC 1.8.1.4). Catalysed by dihydrolipoyl dehydrogenase: lpdA.

Other genes on the map:
* ppdK (SH580_02475): pyruvate, orthophosphate dikinase [K01006; EC 2.7.9.1]
* plsX (SH580_07880): phosphate acyltransferase [K03621; EC 2.3.1.274]

Modules complete in this genome:
* Lysine biosynthesis, DAP aminotransferase pathway, aspartate => lysine (M00527)
* Valine/isoleucine biosynthesis, pyruvate => valine / 2-oxobutanoate => isoleucine (M00019)
* Cysteine biosynthesis, serine => cysteine (M00021)
* Tryptophan biosynthesis, chorismate => tryptophan (M00023)
* Pantothenate biosynthesis, valine/L-aspartate => pantothenate (M00119)
* Heme biosynthesis, plants and bacteria, glutamate => heme (M00121)
* Leucine biosynthesis, 2-oxoisovalerate => 2-oxoisocaproate (M00432)
